# Peroxisome - Synechococcus elongatus PCC6301
KEGG pathway syc04146
Organism: Synechococcus elongatus PCC6301 (Prokaryotes > Bacteria > Cyanobacteriota > Synechococcus)
Projected from a reference pathway through KEGG orthologs, so not all of it need apply to this organism.
Class: Cellular Processes > Transport and catabolism

Peroxisomes are essential organelles that play a key role in redox signalling and lipid homeostasis. They contribute to many crucial metabolic processes such as fatty acid oxidation, biosynthesis of ether lipids and free radical detoxification. The biogenesis of peroxisomes starts with the early peroxins PEX3, PEX16 and PEX19 and proceeds via several steps. The import of membrane proteins into peroxisomes needs PEX19 for recognition, targeting and insertion via docking at PEX3. Matrix proteins in the cytosol are recognized by peroxisomal targeting signals (PTS) and transported to the docking complex at the peroxisomal membrane. Peroxisomes' deficiencies lead to severe and often fatal inherited peroxisomal disorders (PD). PDs are usually classified in two groups. The first group is disorders of peroxisome biogenesis which include Zellweger syndrome, and the second group is single peroxisomal enzyme deficiencies.

## Genes
* fadD (syc0624_c): long-chain-fatty-acid CoA ligase [K01897; EC 6.2.1.3]
* spt (syc1934_c): alanine--glyoxylate aminotransferase [K00830; EC 2.6.1.44, 2.6.1.45, 2.6.1.51]
* icd (syc2372_d): isocitrate dehydrogenase (NADP+) [K00031; EC 1.1.1.42]
* sodB (syc0737_c): superoxide dismutase [K04564; EC 1.15.1.1]
